Lysine metabolism in Staphylococcus aureus A9754
Subsystem of AGORA2 Staphylococcus aureus A9754, a genome-scale metabolic model of Staphylococcus aureus A9754, version 2.01. It holds 8 reactions and 9 genes.

1. 4-hydroxy-tetrahydrodipicolinate synthase (4HTHDS)
   L-Aspartate 4-semialdehyde + Pyruvate ⇌ 4-hydroxy-tetrahydrodipicolinate + H2O + H+  (cytosol)
   Genes: 553590.4.2768.peg

2. 4-hydroxy-tetrahydrodipicolinate reductase (4HTHDR)
   4-hydroxy-tetrahydrodipicolinate + H+ + NADH ⇌ H2O + NAD+ + 2,3,4,5-Tetrahydrodipicolinate  (cytosol)
   Genes: 553590.4.2769.peg

3. L,L-diaminopimelate aminotransferase (irreversible) (26DAPLLATi)
   L-glutamate + H2O + H+ + 2,3,4,5-Tetrahydrodipicolinate → LL-2,6-Diaminoheptanedioate + 2-Oxoglutarate  (cytosol)
   Genes: 553590.4.2770.peg

4. diaminopimelate epimerase (DAPE), EC 5.1.1.7
   LL-2,6-Diaminoheptanedioate ⇌ meso-2,6-Diaminoheptanedioate  (cytosol)
   Genes: SKAG_RS18290

5. diaminopimelate decarboxylase (DAPDC), EC 4.1.1.20
   meso-2,6-Diaminoheptanedioate + H+ → CO2 + L-lysine  (cytosol)
   Genes: 553590.4.765_21.peg

6. lysine decarboxylase (LYSDC), EC 4.1.1.18
   H+ + L-lysine → 1,5-Diaminopentane + CO2  (cytosol)
   Genes: SKAG_RS16440

7. Acetyl-L,L-diaminopimelate aminotransferase (ACEDIPIT), EC 2.6.1.-
   2-Oxoglutarate + N6-Acetyl-LL-2,6-diaminoheptanedioate ⇌ N Acetyl L 2 amino 6 oxopimelate + L-glutamate  (cytosol)
   Genes: 553590.4.2374.peg or 553590.4.2771.peg

8. N-acetyl-L,L-diaminopimelate deacetylase irreversible (DAPDAi)
   H2O + N6-Acetyl-LL-2,6-diaminoheptanedioate → LL-2,6-Diaminoheptanedioate + Acetate  (cytosol)
   Genes: 553590.4.2772_18.peg